One subsystem of Rectum.out.p_ctg.gfa.seq.fa.len.circular.fa.160 (ParkinsonLab/ChickenGIT_modeling), a genome-scale metabolic model of an organism or community that the file does not name: 8 reactions and 5 genes.

- ATP + L-Aspartate <=> ADP + 4-Phospho-L-aspartate in the cytosol. ATP:L-aspartate 4-phosphotransferase (EC 2.7.2.4), no gene assigned.
- Phosphate + NADP + L-Aspartate4-semialdehyde <=> H+ + NADPH + 4-Phospho-L-aspartate in the cytosol. L-Aspartate-4-semialdehyde:NADP+ oxidoreductase (phosphorylating) (EC 1.2.1.11), encoded by Rectum_out_p_ctg_gfa_seq_fa_len_circular_1024675_1025640.
- Pyruvate + L-Aspartate4-semialdehyde => H2O + H+ + (2S,4S)-4-Hydroxy-2,3,4,5-tetrahydrodipicolinate in the cytosol. L-Aspartate-4-semialdehyde hydro-lyase (adding pyruvate and cyclizing) (EC 4.3.3.7, 4.2.1.52), encoded by Rectum_out_p_ctg_gfa_seq_fa_len_circular_492305_491439.
- H+ + NADH + (2S,4S)-4-Hydroxy-2,3,4,5-tetrahydrodipicolinate => H2O + NAD + tetrahydrodipicolinate in the cytosol. 2,3,4,5-Tetrahydrodipicolinate:NAD+ oxidoreductase (EC 1.17.1.8, 1.3.1.26), encoded by Rectum_out_p_ctg_gfa_seq_fa_len_circular_491427_490705.
- H+ + NADPH + (2S,4S)-4-Hydroxy-2,3,4,5-tetrahydrodipicolinate => H2O + NADP + tetrahydrodipicolinate in the cytosol. 2,3,4,5-Tetrahydrodipicolinate:NADP+ oxidoreductase (EC 1.17.1.8, 1.3.1.26), encoded by Rectum_out_p_ctg_gfa_seq_fa_len_circular_491427_490705.
- LL-2,6-Diaminopimelate <=> meso-2,6-Diaminopimelate in the cytosol. LL-2,6-Diaminoheptanedioate 2-epimerase (EC 5.1.1.7), encoded by Rectum_out_p_ctg_gfa_seq_fa_len_circular_1528441_1527608.
- H+ + meso-2,6-Diaminopimelate => CO2 + L-Lysine in the cytosol. meso-2,6-diaminoheptanedioate carboxy-lyase (L-lysine-forming) (EC 4.1.1.20), no gene assigned.
- 2-Oxoglutarate + LL-2,6-Diaminopimelate => H2O + H+ + L-Glutamate + tetrahydrodipicolinate in the cytosol. LL-2,6-diaminoheptanedioate:2-oxoglutarate aminotransferase (EC 2.6.1.83), encoded by Rectum_out_p_ctg_gfa_seq_fa_len_circular_1527606_1526392.

Subsystem: L-lysine biosynthesis VI